One subsystem of 1694.0 (lanl/friendlyNets), a genome-scale metabolic model of Bifidobacterium pseudolongum: 9 reactions and 5 genes.
The model file names no subsystems; reactions are grouped by the subsystem or pathway that their identifiers have in BiGG, VMH, KEGG or MetaCyc, so a group may be only a fragment of its pathway.

reaction | equation | compartment | EC | gene rule | PMID
1-Deoxy-D-xylulose-5-phosphate pyruvate-lyase (carboxylating) | Pyruvate + H+ + Glyceraldehyde3-phosphate → CO2 + 1-deoxy-D-xylulose5-phosphate | cytosol | 2.2.1.7 | WP_253611086.1 | -
ATP:4-amino-5-hydroxymethyl-2-methylpyrimidine 5-phosphotransferase | Toxopyrimidine + ATP → 4-Amino-5-phosphomethyl-2-methylpyrimidine + ADP + H+ | cytosol | 2.7.1.49 | WP_240864393.1 | -
ATP:4-amino-2-methyl-5-phosphomethylpyrimidine phosphotransferase | ATP + H+ + 4-Amino-5-phosphomethyl-2-methylpyrimidine → 4-Amino-2-methyl-5-diphosphomethylpyrimidine + ADP | cytosol | 2.7.4.7 | WP_240864393.1 | -
2-methyl-4-amino-5-hydroxymethylpyrimidine-diphosphate:4-methyl-5-(2-phosphoethyl)-thiazole 2-methyl-4-aminopyridine-5-methenyltransferase | 4-Methyl-5--2-phosphoethyl-thiazole + 4-Amino-2-methyl-5-diphosphomethylpyrimidine → Thiamine phosphate + PPi | cytosol | 2.5.1.3 | - | -
thiamin monophosphate phosphohydrolase | H2O + Thiamine phosphate → Phosphate + Thiamin | cytosol | 3.1.3.-, 3.1.3.100, 3.1.3.2 | - | -
ATP:thiamine diphosphotransferase | Thiamin + ATP → TPP + AMP + H+ | cytosol | 2.7.6.2 | WP_242501519.1 | -
Thiamin hydrolase | H2O + Thiamin → 4-Methyl-5--2-hydroxyethyl-thiazole + H+ + Toxopyrimidine | cytosol | 3.5.99.2 | WP_120359021.1 | -
rxn02485 | Toxopyrimidine → AIR | cytosol | - | - | -
ATP:4-methyl-5-(2-hydroxyethyl)-thiazole 2-phosphotransferase | ATP + 4-Methyl-5--2-hydroxyethyl-thiazole → 4-Methyl-5--2-phosphoethyl-thiazole + ADP + H+ | cytosol | 2.7.1.50 | WP_253610687.1 | -

Genes: WP_240864393.1, WP_242501519.1, WP_120359021.1, WP_253611086.1, WP_253610687.1

Subsystem: Thiamine metabolism